One subsystem of Generated by getModelFromHomology using iCre (pramotec/GSMN_chlamy), a genome-scale metabolic model of an organism or community that the file does not name: 348 reactions and 90 genes (part 4 of 4).

248. acyl-CoA: diacylglycerol acyltransferase (18:3(5Z,9Z,12Z))
   1,2-Diacyl-sn-glycerol (1,2-di-(9Z)-octadecenoyl, 18:1(9Z)/18:1(9Z)) + pinolenyl-coa => CoA + Triacylglycerol (18:1(9Z)/18:1(9Z)/18:3(5Z,9Z,12Z))  (cytosol)
   Genes: g15436.t1 or g6288.t1 or g13492.t1 or g1998.t1 or g3627.t1 or g1998.t1 or g3627.t1 or g8257.t1 or g3627.t1 or g8257.t1
   Note: Included by getModelFromHomology

249. triacylglycerol acylhydrolase (18:1(9Z)/18:1(9Z)/18:3(5Z,9Z,12Z))
   H2O + Triacylglycerol (18:1(9Z)/18:1(9Z)/18:3(5Z,9Z,12Z)) => 1,2-Diacyl-sn-glycerol (1,2-di-(9Z)-octadecenoyl, 18:1(9Z)/18:1(9Z)) + H+ + pinolenic acid (18:3(5Z,9Z,12Z))  (cytosol)
   Genes: g16604.t1 or g16660.t1 or g13960.t1 or g3927.t1 or g3965.t1 or g8551.t1 or g12442.t1 or g15442.t1 or OLD_iCre_Cre14.g615550.t1.1 or g10049.t1 or g10608.t1 or g10770.t1 or g6600.t1 or g9369.t1 or g2902.t1 or g4297.t1 or g3927.t1 or g3965.t1 or g5062.t1 or g5062.t1 or g11108.t1 or g14465.t1 or g11108.t1 or g5988.t1 or g15680.t1 or g16626.t1 or g5555.t1
   Note: Included by getModelFromHomology

250. acyl-CoA: diacylglycerol acyltransferase (18:4(5Z,9Z,12Z,15Z))
   1,2-Diacyl-sn-glycerol (1,2-di-(9Z)-octadecenoyl, 18:1(9Z)/18:1(9Z)) + coniferonyl-coa => CoA + Triacylglycerol (18:1(9Z)/18:1(9Z)/18:4(5Z,9Z,12Z,15Z))  (cytosol)
   Genes: g15436.t1 or g6288.t1 or g13492.t1 or g1998.t1 or g3627.t1 or g1998.t1 or g3627.t1 or g8257.t1 or g3627.t1 or g8257.t1
   Note: Included by getModelFromHomology

251. triacylglycerol acylhydrolase (18:1(9Z)/18:1(9Z)/18:4(5Z,9Z,12Z,15Z))
   H2O + Triacylglycerol (18:1(9Z)/18:1(9Z)/18:4(5Z,9Z,12Z,15Z)) => 1,2-Diacyl-sn-glycerol (1,2-di-(9Z)-octadecenoyl, 18:1(9Z)/18:1(9Z)) + coniferonic acid (18:4(5Z,9Z,12Z,15Z))  (cytosol)
   Genes: g16604.t1 or g16660.t1 or g13960.t1 or g3927.t1 or g3965.t1 or g8551.t1 or g12442.t1 or g15442.t1 or OLD_iCre_Cre14.g615550.t1.1 or g10049.t1 or g10608.t1 or g10770.t1 or g6600.t1 or g9369.t1 or g2902.t1 or g4297.t1 or g3927.t1 or g3965.t1 or g5062.t1 or g5062.t1 or g11108.t1 or g14465.t1 or g11108.t1 or g5988.t1 or g15680.t1 or g16626.t1 or g5555.t1
   Note: Included by getModelFromHomology

252. betaine lipid synthase (3-amino-3-carboxypropyltransferase) (18:1(9Z)/18:1(9Z))
   1,2-Diacyl-sn-glycerol (1,2-di-(9Z)-octadecenoyl, 18:1(9Z)/18:1(9Z)) + S-Adenosyl-L-methionine => 5-Methylthioadenosine + diacylglycerolhomoserine (18:1(9Z)/18:1(9Z)) + H+  (cytosol)
   Genes: g6262.t1
   Note: Included by getModelFromHomology

253. betaine lipid synthase (trimethylase) (18:1(9Z)/18:1(9Z))
   3 S-Adenosyl-L-methionine + diacylglycerolhomoserine (18:1(9Z)/18:1(9Z)) => 3 S-Adenosyl-L-homocysteine + diacylglyceryl-N,N,N-trimethylhomoserine (18:1(9Z)/18:1(9Z)) + 3 H+  (cytosol)
   Genes: g6262.t1
   Note: Included by getModelFromHomology

254. oleate desaturase (18:1(9Z)/18:2(9Z,12Z)) (DGTS)
   diacylglyceryl-N,N,N-trimethylhomoserine (18:1(9Z)/18:1(9Z)) + 2 NADH + O2 => diacylglyceryl-N,N,N-trimethylhomoserine (18:1(9Z)/18:2(9Z,12Z)) + 2 H2O + 2 NAD+  (cytosol)
   Genes: g7404.t1 or g2138.t1 or g4181.t1
   Note: Included by getModelFromHomology

255. delta5 desaturase (18:1(9Z)/18:3(5Z,9Z,12Z)) (DGTS)
   diacylglyceryl-N,N,N-trimethylhomoserine (18:1(9Z)/18:2(9Z,12Z)) + 2 NADH + O2 => diacylglyceryl-N,N,N-trimethylhomoserine (18:1(9Z)/18:3(5Z,9Z,12Z)) + 2 H2O + 2 NAD+  (cytosol)
   Genes: g4389.t1 or g4389.t1 or g7404.t1 or g2138.t1 or g4181.t1
   Note: Included by getModelFromHomology

256. linoleate desaturase (18:1(9Z)/18:4(5Z,9Z,12Z,15Z)) (DGTS)
   diacylglyceryl-N,N,N-trimethylhomoserine (18:1(9Z)/18:3(5Z,9Z,12Z)) + 2 NADH + O2 => diacylglyceryl-N,N,N-trimethylhomoserine (18:1(9Z)/18:4(5Z,9Z,12Z,15Z)) + 2 H2O + 2 NAD+  (cytosol)
   Genes: g1222.t1 or g1221.t1 or g1220.t1 or g7404.t1 or g2138.t1 or g4181.t1
   Note: Included by getModelFromHomology

257. linoleate desaturase (18:2(9Z,12Z)/18:4(5Z,9Z,12Z,15Z))
   diacylglyceryl-N,N,N-trimethylhomoserine (18:1(9Z)/18:4(5Z,9Z,12Z,15Z)) + 2 NADH + O2 => diacylglyceryl-N,N,N-trimethylhomoserine (18:2(9Z,12Z)/18:4(5Z,9Z,12Z,15Z)) + 2 H2O + 2 NAD+  (cytosol)
   Genes: g1222.t1 or g1221.t1 or g1220.t1 or g7404.t1 or g2138.t1 or g4181.t1
   Note: Included by getModelFromHomology

258. linoleate desaturase (18:3(9Z,12Z,15Z)/18:4(5Z,9Z,12Z,15Z))
   diacylglyceryl-N,N,N-trimethylhomoserine (18:2(9Z,12Z)/18:4(5Z,9Z,12Z,15Z)) + 2 NADH + O2 => diacylglyceryl-N,N,N-trimethylhomoserine (18:3(9Z,12Z,15Z)/18:4(5Z,9Z,12Z,15Z)) + 2 H2O + 2 NAD+  (cytosol)
   Genes: g1222.t1 or g1221.t1 or g1220.t1 or g7404.t1 or g2138.t1 or g4181.t1
   Note: Included by getModelFromHomology

259. oleate desaturase (18:2(9Z,12Z)/18:3(5Z,9Z,12Z)) (DGTS)
   diacylglyceryl-N,N,N-trimethylhomoserine (18:1(9Z)/18:3(5Z,9Z,12Z)) + 2 NADH + O2 => diacylglyceryl-N,N,N-trimethylhomoserine (18:2(9Z,12Z)/18:3(5Z,9Z,12Z)) + 2 H2O + 2 NAD+  (cytosol)
   Genes: g7404.t1 or g2138.t1 or g4181.t1
   Note: Included by getModelFromHomology

260. oleate desaturase (18:2(9Z,12Z)/18:4(5Z,9Z,12Z,15Z))
   diacylglyceryl-N,N,N-trimethylhomoserine (18:2(9Z,12Z)/18:3(5Z,9Z,12Z)) + 2 NADH + O2 => diacylglyceryl-N,N,N-trimethylhomoserine (18:2(9Z,12Z)/18:4(5Z,9Z,12Z,15Z)) + 2 H2O + 2 NAD+  (cytosol)
   Genes: g7404.t1 or g2138.t1 or g4181.t1
   Note: Included by getModelFromHomology

261. linoleate desaturase (18:3(9Z,12Z,15Z)/18:3(5Z,9Z,12Z))
   diacylglyceryl-N,N,N-trimethylhomoserine (18:2(9Z,12Z)/18:3(5Z,9Z,12Z)) + 2 NADH + O2 => diacylglyceryl-N,N,N-trimethylhomoserine (18:3(9Z,12Z,15Z)/18:3(5Z,9Z,12Z)) + 2 H2O + 2 NAD+  (cytosol)
   Genes: g1222.t1 or g1221.t1 or g1220.t1 or g7404.t1 or g2138.t1 or g4181.t1
   Note: Included by getModelFromHomology

262. linoleate desaturase (18:3(9Z,12Z,15Z)/18:4(5Z,9Z,12Z,15Z))
   diacylglyceryl-N,N,N-trimethylhomoserine (18:3(9Z,12Z,15Z)/18:3(5Z,9Z,12Z)) + 2 NADH + O2 => diacylglyceryl-N,N,N-trimethylhomoserine (18:3(9Z,12Z,15Z)/18:4(5Z,9Z,12Z,15Z)) + 2 H2O + 2 NAD+  (cytosol)
   Genes: g1222.t1 or g1221.t1 or g1220.t1 or g7404.t1 or g2138.t1 or g4181.t1
   Note: Included by getModelFromHomology

263. oleate desaturase (18:2(9Z,12Z)/18:2(9Z,12Z))
   diacylglyceryl-N,N,N-trimethylhomoserine (18:1(9Z)/18:2(9Z,12Z)) + 2 NADH + O2 => diacylglyceryl-N,N,N-trimethylhomoserine (18:2(9Z,12Z)/18:2(9Z,12Z)) + 2 H2O + 2 NAD+  (cytosol)
   Genes: g7404.t1 or g2138.t1 or g4181.t1
   Note: Included by getModelFromHomology

264. delta5 desaturase (18:2(9Z,12Z)/18:3(5Z,9Z,12Z))
   diacylglyceryl-N,N,N-trimethylhomoserine (18:2(9Z,12Z)/18:2(9Z,12Z)) + 2 NADH + O2 => diacylglyceryl-N,N,N-trimethylhomoserine (18:2(9Z,12Z)/18:3(5Z,9Z,12Z)) + 2 H2O + 2 NAD+  (cytosol)
   Genes: g4389.t1 or g4389.t1 or g7404.t1 or g2138.t1 or g4181.t1
   Note: Included by getModelFromHomology

265. oleate desaturase (18:2(9Z,12Z)/18:1(9Z))
   diacylglyceryl-N,N,N-trimethylhomoserine (18:1(9Z)/18:1(9Z)) + 2 NADH + O2 => diacylglyceryl-N,N,N-trimethylhomoserine (18:2(9Z,12Z)/18:1(9Z)) + 2 H2O + 2 NAD+  (cytosol)
   Genes: g7404.t1 or g2138.t1 or g4181.t1
   Note: Included by getModelFromHomology

266. oleate desaturase (18:2(9Z,12Z)/18:2(9Z,12Z))
   diacylglyceryl-N,N,N-trimethylhomoserine (18:2(9Z,12Z)/18:1(9Z)) + 2 NADH + O2 => diacylglyceryl-N,N,N-trimethylhomoserine (18:2(9Z,12Z)/18:2(9Z,12Z)) + 2 H2O + 2 NAD+  (cytosol)
   Genes: g7404.t1 or g2138.t1 or g4181.t1
   Note: Included by getModelFromHomology

267. linoleate desaturase (18:3(9Z,12Z,15Z)/18:1(9Z))
   diacylglyceryl-N,N,N-trimethylhomoserine (18:2(9Z,12Z)/18:1(9Z)) + 2 NADH + O2 => diacylglyceryl-N,N,N-trimethylhomoserine (18:3(9Z,12Z,15Z)/18:1(9Z)) + 2 H2O + 2 NAD+  (cytosol)
   Genes: g1222.t1 or g1221.t1 or g1220.t1 or g7404.t1 or g2138.t1 or g4181.t1
   Note: Included by getModelFromHomology

268. 1,2-diacyl-sn-glycerol acylhydrolase (18:1(9Z)/18:1(9Z))
   1,2-Diacyl-sn-glycerol (1,2-di-(9Z)-octadecenoyl, 18:1(9Z)/18:1(9Z)) + H2O => H+ + 1-monoacylglycerol (18:1(9Z)) + octadecenoate (18:1(9Z))  (cytosol)
   Genes: g16604.t1 or g16660.t1 or g13960.t1 or g3927.t1 or g3965.t1 or g8551.t1 or g12442.t1 or g15442.t1 or OLD_iCre_Cre14.g615550.t1.1 or g10049.t1 or g10608.t1 or g10770.t1 or g6600.t1 or g9369.t1 or g2902.t1 or g4297.t1 or g3927.t1 or g3965.t1 or g5062.t1 or g5062.t1 or g11108.t1 or g14465.t1 or g11108.t1 or g5988.t1 or g15680.t1 or g16626.t1 or g5555.t1
   Note: Included by getModelFromHomology

269. diacylglycerol kinase (18:1(9Z)/18:1(9Z))
   1,2-Diacyl-sn-glycerol (1,2-di-(9Z)-octadecenoyl, 18:1(9Z)/18:1(9Z)) + ATP => ADP + H+ + 1,2-di-(9Z)-octadecenoyl-sn-glycerol 3-phosphate  (cytosol)
   Genes: g3158.t1 or g2618.t1
   Note: Included by getModelFromHomology

270. phospholipid: diacylglycerol acyltransferase (18:1(9Z))
   1,2-Diacyl-sn-glycerol (1-hexadecanoyl,2-(11Z)-octadecenoyl, 16:0/18:1(11Z)) + 1,2-di-(9Z)-octadecenoyl-sn-glycerol 3-phosphate => 1-octadec-9-enoyl-sn-glycerol 3-phosphate + Triacylglycerol (16:0/18:1(11Z)/18:1(9Z))  (cytosol)
   Genes: g3149.t1
   Note: Included by getModelFromHomology

271. phospholipid: diacylglycerol acyltransferase (18:1(9Z))
   1,2-Diacyl-sn-glycerol (1-hexadecanoyl,2-(9Z)-octadecenoyl, 16:0/18:1(9Z)) + 1,2-di-(9Z)-octadecenoyl-sn-glycerol 3-phosphate => 1-octadec-9-enoyl-sn-glycerol 3-phosphate + Triacylglycerol (16:0/18:1(9Z)/18:1(9Z))  (cytosol)
   Genes: g3149.t1
   Note: Included by getModelFromHomology

272. phospholipid: diacylglycerol acyltransferase (18:1(9Z))
   1,2-Diacyl-sn-glycerol (1-octadecanoyl,2-(9Z)-octadecenoyl, 18:0/18:1(9Z)) + 1,2-di-(9Z)-octadecenoyl-sn-glycerol 3-phosphate => 1-octadec-9-enoyl-sn-glycerol 3-phosphate + Triacylglycerol (18:0/18:1(9Z)/18:1(9Z))  (cytosol)
   Genes: g3149.t1
   Note: Included by getModelFromHomology

273. phospholipid: diacylglycerol acyltransferase (18:1(9Z))
   1,2-Diacyl-sn-glycerol (1,2-di-(11Z)-octadecenoyl, 18:1(11Z)/18:1(11Z)) + 1,2-di-(9Z)-octadecenoyl-sn-glycerol 3-phosphate => 1-octadec-9-enoyl-sn-glycerol 3-phosphate + Triacylglycerol (18:1(11Z)/18:1(11Z)/18:1(9Z))  (cytosol)
   Genes: g3149.t1
   Note: Included by getModelFromHomology

274. phospholipid: diacylglycerol acyltransferase (18:1(9Z))
   1,2-Diacyl-sn-glycerol (1-(11Z)-octadecenoyl,2-(9Z)-octadecenoyl, 18:1(11Z)/18:1(9Z)) + 1,2-di-(9Z)-octadecenoyl-sn-glycerol 3-phosphate => 1-octadec-9-enoyl-sn-glycerol 3-phosphate + Triacylglycerol (18:1(11Z)/18:1(9Z)/18:1(9Z))  (cytosol)
   Genes: g3149.t1
   Note: Included by getModelFromHomology

275. phospholipid: diacylglycerol acyltransferase (18:1(9Z))
   1,2-Diacyl-sn-glycerol (1-(9Z)-octadecenoyl,2-(11Z)-octadecenoyl, 18:1(9Z)/18:1(11Z)) + 1,2-di-(9Z)-octadecenoyl-sn-glycerol 3-phosphate => 1-octadec-9-enoyl-sn-glycerol 3-phosphate + Triacylglycerol (18:1(9Z)/18:1(11Z)/18:1(9Z))  (cytosol)
   Genes: g3149.t1
   Note: Included by getModelFromHomology

276. phospholipid: diacylglycerol acyltransferase (18:1(9Z))
   1,2-Diacyl-sn-glycerol (1,2-di-(9Z)-octadecenoyl, 18:1(9Z)/18:1(9Z)) + 1,2-di-(9Z)-octadecenoyl-sn-glycerol 3-phosphate => 1-octadec-9-enoyl-sn-glycerol 3-phosphate + Triacylglycerol (18:1(9Z)/18:1(9Z)/18:1(9Z))  (cytosol)
   Genes: g3149.t1
   Note: Included by getModelFromHomology

277. phospholipid: diacylglycerol acyltransferase (16:0)
   1,2-Diacyl-sn-glycerol (1,2-di-(9Z)-octadecenoyl, 18:1(9Z)/18:1(9Z)) + 1-(11Z)-octadecenoyl,2-hexadecanoyl-sn-glycerol 3-phosphate => 1-octadec-11-enoyl-sn-glycerol 3-phosphate + Triacylglycerol (18:1(9Z)/18:1(9Z)/16:0)  (cytosol)
   Genes: g3149.t1
   Note: Included by getModelFromHomology

278. phospholipid: diacylglycerol acyltransferase (16:0)
   1,2-Diacyl-sn-glycerol (1,2-di-(9Z)-octadecenoyl, 18:1(9Z)/18:1(9Z)) + 1-(9Z)-octadecenoyl,2-hexadecanoyl-sn-glycerol 3-phosphate => 1-octadec-9-enoyl-sn-glycerol 3-phosphate + Triacylglycerol (18:1(9Z)/18:1(9Z)/16:0)  (cytosol)
   Genes: g3149.t1
   Note: Included by getModelFromHomology

279. phospholipid: diacylglycerol acyltransferase (18:1(11Z))
   1,2-Diacyl-sn-glycerol (1,2-di-(9Z)-octadecenoyl, 18:1(9Z)/18:1(9Z)) + 1-hexadecanoyl,2-(11Z)-octadecenoyl-sn-glycerol 3-phosphate => 1-hexadecanoyl-sn-glycerol 3-phosphate + Triacylglycerol (18:1(9Z)/18:1(9Z)/18:1(11Z))  (cytosol)
   Genes: g3149.t1
   Note: Included by getModelFromHomology

280. 1-hexadecanoyl-sn-glycerol 3-phosphate O-acyltransferase ((9Z)-C18:1) (CoA substrate)
   1-hexadecanoyl-sn-glycerol 3-phosphate + (9Z)-octadecenoyl-coa => CoA + 1-hexadecanoyl,2-(9Z)-octadecenoyl-sn-glycerol 3-phosphate  (cytosol)
   Genes: g5181.t1
   Note: Included by getModelFromHomology

281. phosphatidate phosphatase (16:0/18:1(9Z))
   H2O + 1-hexadecanoyl,2-(9Z)-octadecenoyl-sn-glycerol 3-phosphate => 1,2-Diacyl-sn-glycerol (1-hexadecanoyl,2-(9Z)-octadecenoyl, 16:0/18:1(9Z)) + Phosphate  (cytosol)
   Note: additional rxns from iCre1355 model

282. diacylglycerol kinase (16:0/18:1(9Z))
   1,2-Diacyl-sn-glycerol (1-hexadecanoyl,2-(9Z)-octadecenoyl, 16:0/18:1(9Z)) + ATP => ADP + H+ + 1-hexadecanoyl,2-(9Z)-octadecenoyl-sn-glycerol 3-phosphate  (cytosol)
   Genes: g3158.t1 or g2618.t1
   Note: Included by getModelFromHomology

283. phospholipid: diacylglycerol acyltransferase (18:1(9Z))
   1,2-Diacyl-sn-glycerol (1-hexadecanoyl,2-(11Z)-octadecenoyl, 16:0/18:1(11Z)) + 1-hexadecanoyl,2-(9Z)-octadecenoyl-sn-glycerol 3-phosphate => 1-hexadecanoyl-sn-glycerol 3-phosphate + Triacylglycerol (16:0/18:1(11Z)/18:1(9Z))  (cytosol)
   Genes: g3149.t1
   Note: Included by getModelFromHomology

284. phospholipid: diacylglycerol acyltransferase (18:1(9Z))
   1,2-Diacyl-sn-glycerol (1-hexadecanoyl,2-(9Z)-octadecenoyl, 16:0/18:1(9Z)) + 1-hexadecanoyl,2-(9Z)-octadecenoyl-sn-glycerol 3-phosphate => 1-hexadecanoyl-sn-glycerol 3-phosphate + Triacylglycerol (16:0/18:1(9Z)/18:1(9Z))  (cytosol)
   Genes: g3149.t1
   Note: Included by getModelFromHomology

285. phospholipid: diacylglycerol acyltransferase (18:1(9Z))
   1,2-Diacyl-sn-glycerol (1-octadecanoyl,2-(9Z)-octadecenoyl, 18:0/18:1(9Z)) + 1-hexadecanoyl,2-(9Z)-octadecenoyl-sn-glycerol 3-phosphate => 1-hexadecanoyl-sn-glycerol 3-phosphate + Triacylglycerol (18:0/18:1(9Z)/18:1(9Z))  (cytosol)
   Genes: g3149.t1
   Note: Included by getModelFromHomology

286. phospholipid: diacylglycerol acyltransferase (18:1(9Z))
   1,2-Diacyl-sn-glycerol (1,2-di-(11Z)-octadecenoyl, 18:1(11Z)/18:1(11Z)) + 1-hexadecanoyl,2-(9Z)-octadecenoyl-sn-glycerol 3-phosphate => 1-hexadecanoyl-sn-glycerol 3-phosphate + Triacylglycerol (18:1(11Z)/18:1(11Z)/18:1(9Z))  (cytosol)
   Genes: g3149.t1
   Note: Included by getModelFromHomology

287. phospholipid: diacylglycerol acyltransferase (18:1(9Z))
   1,2-Diacyl-sn-glycerol (1-(11Z)-octadecenoyl,2-(9Z)-octadecenoyl, 18:1(11Z)/18:1(9Z)) + 1-hexadecanoyl,2-(9Z)-octadecenoyl-sn-glycerol 3-phosphate => 1-hexadecanoyl-sn-glycerol 3-phosphate + Triacylglycerol (18:1(11Z)/18:1(9Z)/18:1(9Z))  (cytosol)
   Genes: g3149.t1
   Note: Included by getModelFromHomology

288. phospholipid: diacylglycerol acyltransferase (18:1(9Z))
   1,2-Diacyl-sn-glycerol (1-(9Z)-octadecenoyl,2-(11Z)-octadecenoyl, 18:1(9Z)/18:1(11Z)) + 1-hexadecanoyl,2-(9Z)-octadecenoyl-sn-glycerol 3-phosphate => 1-hexadecanoyl-sn-glycerol 3-phosphate + Triacylglycerol (18:1(9Z)/18:1(11Z)/18:1(9Z))  (cytosol)
   Genes: g3149.t1
   Note: Included by getModelFromHomology

289. phospholipid: diacylglycerol acyltransferase (18:1(9Z))
   1,2-Diacyl-sn-glycerol (1,2-di-(9Z)-octadecenoyl, 18:1(9Z)/18:1(9Z)) + 1-hexadecanoyl,2-(9Z)-octadecenoyl-sn-glycerol 3-phosphate => 1-hexadecanoyl-sn-glycerol 3-phosphate + Triacylglycerol (18:1(9Z)/18:1(9Z)/18:1(9Z))  (cytosol)
   Genes: g3149.t1
   Note: Included by getModelFromHomology

290. phospholipid: diacylglycerol acyltransferase (16:0)
   1,2-Diacyl-sn-glycerol (1-hexadecanoyl,2-(9Z)-octadecenoyl, 16:0/18:1(9Z)) + 1-(11Z)-octadecenoyl,2-hexadecanoyl-sn-glycerol 3-phosphate => 1-octadec-11-enoyl-sn-glycerol 3-phosphate + Triacylglycerol (16:0/18:1(9Z)/16:0)  (cytosol)
   Genes: g3149.t1
   Note: Included by getModelFromHomology

291. phospholipid: diacylglycerol acyltransferase (16:0)
   1,2-Diacyl-sn-glycerol (1-hexadecanoyl,2-(9Z)-octadecenoyl, 16:0/18:1(9Z)) + 1-(9Z)-octadecenoyl,2-hexadecanoyl-sn-glycerol 3-phosphate => 1-octadec-9-enoyl-sn-glycerol 3-phosphate + Triacylglycerol (16:0/18:1(9Z)/16:0)  (cytosol)
   Genes: g3149.t1
   Note: Included by getModelFromHomology

292. phospholipid: diacylglycerol acyltransferase (18:1(11Z))
   1,2-Diacyl-sn-glycerol (1-hexadecanoyl,2-(9Z)-octadecenoyl, 16:0/18:1(9Z)) + 1-hexadecanoyl,2-(11Z)-octadecenoyl-sn-glycerol 3-phosphate => 1-hexadecanoyl-sn-glycerol 3-phosphate + Triacylglycerol (16:0/18:1(9Z)/18:1(11Z))  (cytosol)
   Genes: g3149.t1
   Note: Included by getModelFromHomology

293. phospholipid: diacylglycerol acyltransferase (18:1(11Z))
   1,2-Diacyl-sn-glycerol (1-hexadecanoyl,2-(9Z)-octadecenoyl, 16:0/18:1(9Z)) + 1-(11Z)-octadecenoyl,2-(11Z)-octadecenoyl-sn-glycerol 3-phosphate => 1-octadec-11-enoyl-sn-glycerol 3-phosphate + Triacylglycerol (16:0/18:1(9Z)/18:1(11Z))  (cytosol)
   Genes: g3149.t1
   Note: Included by getModelFromHomology

294. phospholipid: diacylglycerol acyltransferase (18:1(11Z))
   1,2-Diacyl-sn-glycerol (1-hexadecanoyl,2-(9Z)-octadecenoyl, 16:0/18:1(9Z)) + 1-(9Z)-octadecenoyl,2-(11Z)-octadecenoyl-sn-glycerol 3-phosphate => 1-octadec-9-enoyl-sn-glycerol 3-phosphate + Triacylglycerol (16:0/18:1(9Z)/18:1(11Z))  (cytosol)
   Genes: g3149.t1
   Note: Included by getModelFromHomology

295. phospholipid: diacylglycerol acyltransferase (18:1(9Z))
   1,2-Diacyl-sn-glycerol (1-hexadecanoyl,2-(9Z)-octadecenoyl, 16:0/18:1(9Z)) + 1-octadecanoyl,2-(9Z)-octadecenoyl-sn-glycerol 3-phosphate => 1-octadecanoyl-sn-glycerol 3-phosphate + Triacylglycerol (16:0/18:1(9Z)/18:1(9Z))  (cytosol)
   Genes: g3149.t1
   Note: Included by getModelFromHomology

296. 1-octadecanoyl-sn-glycerol 3-phosphate O-acyltransferase ((9Z)-C18:1) (CoA substrate)
   1-octadecanoyl-sn-glycerol 3-phosphate + (9Z)-octadecenoyl-coa => CoA + 1-octadecanoyl,2-(9Z)-octadecenoyl-sn-glycerol 3-phosphate  (cytosol)
   Genes: g5181.t1
   Note: Included by getModelFromHomology

297. phosphatidate phosphatase (18:0/18:1(9Z))
   H2O + 1-octadecanoyl,2-(9Z)-octadecenoyl-sn-glycerol 3-phosphate => 1,2-Diacyl-sn-glycerol (1-octadecanoyl,2-(9Z)-octadecenoyl, 18:0/18:1(9Z)) + Phosphate  (cytosol)
   Note: additional rxns from iCre1355 model

298. diacylglycerol kinase (18:0/18:1(9Z))
   1,2-Diacyl-sn-glycerol (1-octadecanoyl,2-(9Z)-octadecenoyl, 18:0/18:1(9Z)) + ATP => ADP + H+ + 1-octadecanoyl,2-(9Z)-octadecenoyl-sn-glycerol 3-phosphate  (cytosol)
   Genes: g3158.t1 or g2618.t1
   Note: Included by getModelFromHomology

299. phospholipid: diacylglycerol acyltransferase (18:1(9Z))
   1,2-Diacyl-sn-glycerol (1-hexadecanoyl,2-(11Z)-octadecenoyl, 16:0/18:1(11Z)) + 1-octadecanoyl,2-(9Z)-octadecenoyl-sn-glycerol 3-phosphate => 1-octadecanoyl-sn-glycerol 3-phosphate + Triacylglycerol (16:0/18:1(11Z)/18:1(9Z))  (cytosol)
   Genes: g3149.t1
   Note: Included by getModelFromHomology

300. phospholipid: diacylglycerol acyltransferase (18:1(9Z))
   1,2-Diacyl-sn-glycerol (1-octadecanoyl,2-(9Z)-octadecenoyl, 18:0/18:1(9Z)) + 1-octadecanoyl,2-(9Z)-octadecenoyl-sn-glycerol 3-phosphate => 1-octadecanoyl-sn-glycerol 3-phosphate + Triacylglycerol (18:0/18:1(9Z)/18:1(9Z))  (cytosol)
   Genes: g3149.t1
   Note: Included by getModelFromHomology

301. phospholipid: diacylglycerol acyltransferase (18:1(9Z))
   1,2-Diacyl-sn-glycerol (1,2-di-(11Z)-octadecenoyl, 18:1(11Z)/18:1(11Z)) + 1-octadecanoyl,2-(9Z)-octadecenoyl-sn-glycerol 3-phosphate => 1-octadecanoyl-sn-glycerol 3-phosphate + Triacylglycerol (18:1(11Z)/18:1(11Z)/18:1(9Z))  (cytosol)
   Genes: g3149.t1
   Note: Included by getModelFromHomology

302. phospholipid: diacylglycerol acyltransferase (18:1(9Z))
   1,2-Diacyl-sn-glycerol (1-(11Z)-octadecenoyl,2-(9Z)-octadecenoyl, 18:1(11Z)/18:1(9Z)) + 1-octadecanoyl,2-(9Z)-octadecenoyl-sn-glycerol 3-phosphate => 1-octadecanoyl-sn-glycerol 3-phosphate + Triacylglycerol (18:1(11Z)/18:1(9Z)/18:1(9Z))  (cytosol)
   Genes: g3149.t1
   Note: Included by getModelFromHomology

303. phospholipid: diacylglycerol acyltransferase (18:1(9Z))
   1,2-Diacyl-sn-glycerol (1-(9Z)-octadecenoyl,2-(11Z)-octadecenoyl, 18:1(9Z)/18:1(11Z)) + 1-octadecanoyl,2-(9Z)-octadecenoyl-sn-glycerol 3-phosphate => 1-octadecanoyl-sn-glycerol 3-phosphate + Triacylglycerol (18:1(9Z)/18:1(11Z)/18:1(9Z))  (cytosol)
   Genes: g3149.t1
   Note: Included by getModelFromHomology

304. phospholipid: diacylglycerol acyltransferase (18:1(9Z))
   1,2-Diacyl-sn-glycerol (1,2-di-(9Z)-octadecenoyl, 18:1(9Z)/18:1(9Z)) + 1-octadecanoyl,2-(9Z)-octadecenoyl-sn-glycerol 3-phosphate => 1-octadecanoyl-sn-glycerol 3-phosphate + Triacylglycerol (18:1(9Z)/18:1(9Z)/18:1(9Z))  (cytosol)
   Genes: g3149.t1
   Note: Included by getModelFromHomology

305. phospholipid: diacylglycerol acyltransferase (16:0)
   1,2-Diacyl-sn-glycerol (1-octadecanoyl,2-(9Z)-octadecenoyl, 18:0/18:1(9Z)) + 1-(11Z)-octadecenoyl,2-hexadecanoyl-sn-glycerol 3-phosphate => 1-octadec-11-enoyl-sn-glycerol 3-phosphate + Triacylglycerol (18:0/18:1(9Z)/16:0)  (cytosol)
   Genes: g3149.t1
   Note: Included by getModelFromHomology

306. phospholipid: diacylglycerol acyltransferase (16:0)
   1,2-Diacyl-sn-glycerol (1-octadecanoyl,2-(9Z)-octadecenoyl, 18:0/18:1(9Z)) + 1-(9Z)-octadecenoyl,2-hexadecanoyl-sn-glycerol 3-phosphate => 1-octadec-9-enoyl-sn-glycerol 3-phosphate + Triacylglycerol (18:0/18:1(9Z)/16:0)  (cytosol)
   Genes: g3149.t1
   Note: Included by getModelFromHomology

307. phospholipid: diacylglycerol acyltransferase (18:1(11Z))
   1,2-Diacyl-sn-glycerol (1-octadecanoyl,2-(9Z)-octadecenoyl, 18:0/18:1(9Z)) + 1-hexadecanoyl,2-(11Z)-octadecenoyl-sn-glycerol 3-phosphate => 1-hexadecanoyl-sn-glycerol 3-phosphate + Triacylglycerol (18:0/18:1(9Z)/18:1(11Z))  (cytosol)
   Genes: g3149.t1
   Note: Included by getModelFromHomology

308. phospholipid: diacylglycerol acyltransferase (18:1(11Z))
   1,2-Diacyl-sn-glycerol (1-octadecanoyl,2-(9Z)-octadecenoyl, 18:0/18:1(9Z)) + 1-(11Z)-octadecenoyl,2-(11Z)-octadecenoyl-sn-glycerol 3-phosphate => 1-octadec-11-enoyl-sn-glycerol 3-phosphate + Triacylglycerol (18:0/18:1(9Z)/18:1(11Z))  (cytosol)
   Genes: g3149.t1
   Note: Included by getModelFromHomology

309. phospholipid: diacylglycerol acyltransferase (18:1(11Z))
   1,2-Diacyl-sn-glycerol (1-octadecanoyl,2-(9Z)-octadecenoyl, 18:0/18:1(9Z)) + 1-(9Z)-octadecenoyl,2-(11Z)-octadecenoyl-sn-glycerol 3-phosphate => 1-octadec-9-enoyl-sn-glycerol 3-phosphate + Triacylglycerol (18:0/18:1(9Z)/18:1(11Z))  (cytosol)
   Genes: g3149.t1
   Note: Included by getModelFromHomology

310. phospholipid: diacylglycerol acyltransferase (18:1(11Z))
   1,2-Diacyl-sn-glycerol (1,2-di-(9Z)-octadecenoyl, 18:1(9Z)/18:1(9Z)) + 1-(11Z)-octadecenoyl,2-(11Z)-octadecenoyl-sn-glycerol 3-phosphate => 1-octadec-11-enoyl-sn-glycerol 3-phosphate + Triacylglycerol (18:1(9Z)/18:1(9Z)/18:1(11Z))  (cytosol)
   Genes: g3149.t1
   Note: Included by getModelFromHomology

311. phospholipid: diacylglycerol acyltransferase (18:1(11Z))
   1,2-Diacyl-sn-glycerol (1,2-di-(9Z)-octadecenoyl, 18:1(9Z)/18:1(9Z)) + 1-(9Z)-octadecenoyl,2-(11Z)-octadecenoyl-sn-glycerol 3-phosphate => 1-octadec-9-enoyl-sn-glycerol 3-phosphate + Triacylglycerol (18:1(9Z)/18:1(9Z)/18:1(11Z))  (cytosol)
   Genes: g3149.t1
   Note: Included by getModelFromHomology

312. phospholipid: diacylglycerol acyltransferase (18:1(9Z))
   1,2-Diacyl-sn-glycerol (1,2-di-(9Z)-octadecenoyl, 18:1(9Z)/18:1(9Z)) + 1-(11Z)-octadecenoyl,2-(9Z)-octadecenoyl-sn-glycerol 3-phosphate => 1-octadec-11-enoyl-sn-glycerol 3-phosphate + Triacylglycerol (18:1(9Z)/18:1(9Z)/18:1(9Z))  (cytosol)
   Genes: g3149.t1
   Note: Included by getModelFromHomology

313. phospholipid: diacylglycerol acyltransferase (18:1(11Z))
   1,2-Diacyl-sn-glycerol (1,2-di-(11Z)-octadecenoyl, 18:1(11Z)/18:1(11Z)) + 1-(9Z)-octadecenoyl,2-(11Z)-octadecenoyl-sn-glycerol 3-phosphate => 1-octadec-9-enoyl-sn-glycerol 3-phosphate + Triacylglycerol (18:1(11Z)/18:1(11Z)/18:1(11Z))  (cytosol)
   Genes: g3149.t1
   Note: Included by getModelFromHomology

314. phospholipid: diacylglycerol acyltransferase (18:1(11Z))
   1,2-Diacyl-sn-glycerol (1-(11Z)-octadecenoyl,2-(9Z)-octadecenoyl, 18:1(11Z)/18:1(9Z)) + 1-(9Z)-octadecenoyl,2-(11Z)-octadecenoyl-sn-glycerol 3-phosphate => 1-octadec-9-enoyl-sn-glycerol 3-phosphate + Triacylglycerol (18:1(11Z)/18:1(9Z)/18:1(11Z))  (cytosol)
   Genes: g3149.t1
   Note: Included by getModelFromHomology

315. phospholipid: diacylglycerol acyltransferase (18:1(11Z))
   1,2-Diacyl-sn-glycerol (1-(9Z)-octadecenoyl,2-(11Z)-octadecenoyl, 18:1(9Z)/18:1(11Z)) + 1-(9Z)-octadecenoyl,2-(11Z)-octadecenoyl-sn-glycerol 3-phosphate => 1-octadec-9-enoyl-sn-glycerol 3-phosphate + Triacylglycerol (18:1(9Z)/18:1(11Z)/18:1(11Z))  (cytosol)
   Genes: g3149.t1
   Note: Included by getModelFromHomology

316. phospholipid: diacylglycerol acyltransferase (16:0)
   1,2-Diacyl-sn-glycerol (1,2-di-(11Z)-octadecenoyl, 18:1(11Z)/18:1(11Z)) + 1-(9Z)-octadecenoyl,2-hexadecanoyl-sn-glycerol 3-phosphate => 1-octadec-9-enoyl-sn-glycerol 3-phosphate + Triacylglycerol (18:1(11Z)/18:1(11Z)/16:0)  (cytosol)
   Genes: g3149.t1
   Note: Included by getModelFromHomology

317. phospholipid: diacylglycerol acyltransferase (16:0)
   1,2-Diacyl-sn-glycerol (1-(11Z)-octadecenoyl,2-(9Z)-octadecenoyl, 18:1(11Z)/18:1(9Z)) + 1-(9Z)-octadecenoyl,2-hexadecanoyl-sn-glycerol 3-phosphate => 1-octadec-9-enoyl-sn-glycerol 3-phosphate + Triacylglycerol (18:1(11Z)/18:1(9Z)/16:0)  (cytosol)
   Genes: g3149.t1
   Note: Included by getModelFromHomology

318. phospholipid: diacylglycerol acyltransferase (18:1(11Z))
   1,2-Diacyl-sn-glycerol (1-(9Z)-octadecenoyl,2-(11Z)-octadecenoyl, 18:1(9Z)/18:1(11Z)) + 1-hexadecanoyl,2-(11Z)-octadecenoyl-sn-glycerol 3-phosphate => 1-hexadecanoyl-sn-glycerol 3-phosphate + Triacylglycerol (18:1(9Z)/18:1(11Z)/18:1(11Z))  (cytosol)
   Genes: g3149.t1
   Note: Included by getModelFromHomology

319. phospholipid: diacylglycerol acyltransferase (18:1(11Z))
   1,2-Diacyl-sn-glycerol (1-(9Z)-octadecenoyl,2-(11Z)-octadecenoyl, 18:1(9Z)/18:1(11Z)) + 1-(11Z)-octadecenoyl,2-(11Z)-octadecenoyl-sn-glycerol 3-phosphate => 1-octadec-11-enoyl-sn-glycerol 3-phosphate + Triacylglycerol (18:1(9Z)/18:1(11Z)/18:1(11Z))  (cytosol)
   Genes: g3149.t1
   Note: Included by getModelFromHomology

320. phospholipid: diacylglycerol acyltransferase (16:0)
   1,2-Diacyl-sn-glycerol (1-(11Z)-octadecenoyl,2-(9Z)-octadecenoyl, 18:1(11Z)/18:1(9Z)) + 1-(11Z)-octadecenoyl,2-hexadecanoyl-sn-glycerol 3-phosphate => 1-octadec-11-enoyl-sn-glycerol 3-phosphate + Triacylglycerol (18:1(11Z)/18:1(9Z)/16:0)  (cytosol)
   Genes: g3149.t1
   Note: Included by getModelFromHomology

321. phospholipid: diacylglycerol acyltransferase (18:1(11Z))
   1,2-Diacyl-sn-glycerol (1-(11Z)-octadecenoyl,2-(9Z)-octadecenoyl, 18:1(11Z)/18:1(9Z)) + 1-hexadecanoyl,2-(11Z)-octadecenoyl-sn-glycerol 3-phosphate => 1-hexadecanoyl-sn-glycerol 3-phosphate + Triacylglycerol (18:1(11Z)/18:1(9Z)/18:1(11Z))  (cytosol)
   Genes: g3149.t1
   Note: Included by getModelFromHomology

322. phospholipid: diacylglycerol acyltransferase (18:1(11Z))
   1,2-Diacyl-sn-glycerol (1-(11Z)-octadecenoyl,2-(9Z)-octadecenoyl, 18:1(11Z)/18:1(9Z)) + 1-(11Z)-octadecenoyl,2-(11Z)-octadecenoyl-sn-glycerol 3-phosphate => 1-octadec-11-enoyl-sn-glycerol 3-phosphate + Triacylglycerol (18:1(11Z)/18:1(9Z)/18:1(11Z))  (cytosol)
   Genes: g3149.t1
   Note: Included by getModelFromHomology

323. phospholipid: diacylglycerol acyltransferase (18:1(11Z))
   1,2-Diacyl-sn-glycerol (1,2-di-(11Z)-octadecenoyl, 18:1(11Z)/18:1(11Z)) + 1-(11Z)-octadecenoyl,2-(11Z)-octadecenoyl-sn-glycerol 3-phosphate => 1-octadec-11-enoyl-sn-glycerol 3-phosphate + Triacylglycerol (18:1(11Z)/18:1(11Z)/18:1(11Z))  (cytosol)
   Genes: g3149.t1
   Note: Included by getModelFromHomology

324. phospholipid: diacylglycerol acyltransferase (18:1(11Z))
   1,2-Diacyl-sn-glycerol (1,2-di-(11Z)-octadecenoyl, 18:1(11Z)/18:1(11Z)) + 1-hexadecanoyl,2-(11Z)-octadecenoyl-sn-glycerol 3-phosphate => 1-hexadecanoyl-sn-glycerol 3-phosphate + Triacylglycerol (18:1(11Z)/18:1(11Z)/18:1(11Z))  (cytosol)
   Genes: g3149.t1
   Note: Included by getModelFromHomology

325. glycerol-3-phosphate: acyl-coa acyltransferase (18:0), EC 2.3.1.15
   Glycerol 3-phosphate + octadecanoyl-coa => 1-octadecanoyl-sn-glycerol 3-phosphate + CoA  (cytosol)
   Genes: g1261.t1
   Note: Included by getModelFromHomology

326. glycerol-3-phosphate: acyl-coa acyltransferase (18:1(9Z))
   Glycerol 3-phosphate + (9Z)-octadecenoyl-coa => 1-octadec-9-enoyl-sn-glycerol 3-phosphate + CoA  (cytosol)
   Genes: g1261.t1
   Note: Included by getModelFromHomology

327. glycerol-3-phosphate: acyl-coa acyltransferase (18:1(11Z)), EC 2.3.1.15
   Glycerol 3-phosphate + (11Z)-octadecenoyl-coa => 1-octadec-11-enoyl-sn-glycerol 3-phosphate + CoA  (cytosol)
   Genes: g1261.t1
   Note: Included by getModelFromHomology

328. diacylglycerol kinase (16:0/18:1(11Z))
   1,2-Diacyl-sn-glycerol (1-hexadecanoyl,2-(11Z)-octadecenoyl, 16:0/18:1(11Z)) + ATP => ADP + H+ + 1-hexadecanoyl,2-(11Z)-octadecenoyl-sn-glycerol 3-phosphate  (cytosol)
   Genes: g3158.t1 or g2618.t1
   Note: Included by getModelFromHomology

329. phospholipid: diacylglycerol acyltransferase (18:1(11Z))
   1,2-Diacyl-sn-glycerol (1-hexadecanoyl,2-(11Z)-octadecenoyl, 16:0/18:1(11Z)) + 1-hexadecanoyl,2-(11Z)-octadecenoyl-sn-glycerol 3-phosphate => 1-hexadecanoyl-sn-glycerol 3-phosphate + Triacylglycerol (16:0/18:1(11Z)/18:1(11Z))  (cytosol)
   Genes: g3149.t1
   Note: Included by getModelFromHomology

330. oleate desaturase (18:0/18:2(9Z,12Z))
   2 NADH + O2 + phosphatidylethanolamine (18:0/18:1(9Z)) => 2 H2O + 2 NAD+ + phosphatidylethanolamine (18:0/18:2(9Z,12Z))  (cytosol)
   Genes: g7404.t1 or g2138.t1
   Note: Included by getModelFromHomology

331. delta5 desaturase (18:0/18:3(5Z,9Z,12Z))
   2 NADH + O2 + phosphatidylethanolamine (18:0/18:2(9Z,12Z)) => 2 H2O + 2 NAD+ + phosphatidylethanolamine (18:0/18:3(5Z,9Z,12Z))  (cytosol)
   Genes: g4389.t1 or g4389.t1 or g7404.t1 or g2138.t1
   Note: Included by getModelFromHomology

332. linoleate desaturase (18:0/18:4(5Z,9Z,12Z,15Z))
   2 NADH + O2 + phosphatidylethanolamine (18:0/18:3(5Z,9Z,12Z)) => 2 H2O + 2 NAD+ + phosphatidylethanolamine (18:0/18:4(5Z,9Z,12Z,15Z))  (cytosol)
   Genes: g1222.t1 or g1221.t1 or g1220.t1 or g7404.t1 or g2138.t1
   Note: Included by getModelFromHomology

333. oleate desaturase (18:1(11Z)/18:2(9Z,12Z)) (PE)
   2 NADH + O2 + phosphatidylethanolamine (18:1(11Z)/18:1(9Z)) => 2 H2O + 2 NAD+ + phosphatidylethanolamine (18:1(11Z)/18:2(9Z,12Z))  (cytosol)
   Genes: g7404.t1 or g2138.t1
   Note: Included by getModelFromHomology

334. delta5 desaturase (18:1(11Z)/18:3(5Z,9Z,12Z)) (PE)
   2 NADH + O2 + phosphatidylethanolamine (18:1(11Z)/18:2(9Z,12Z)) => 2 H2O + 2 NAD+ + phosphatidylethanolamine (18:1(11Z)/18:3(5Z,9Z,12Z))  (cytosol)
   Genes: g4389.t1 or g4389.t1 or g7404.t1 or g2138.t1
   Note: Included by getModelFromHomology

335. linoleate desaturase (18:1(11Z)/18:4(5Z,9Z,12Z,15Z)) (PE)
   2 NADH + O2 + phosphatidylethanolamine (18:1(11Z)/18:3(5Z,9Z,12Z)) => 2 H2O + 2 NAD+ + phosphatidylethanolamine (18:1(11Z)/18:4(5Z,9Z,12Z,15Z))  (cytosol)
   Genes: g1222.t1 or g1221.t1 or g1220.t1 or g7404.t1 or g2138.t1
   Note: Included by getModelFromHomology

336. oleate desaturase (18:1(9Z)/18:2(9Z,12Z)) (PE)
   2 NADH + O2 + phosphatidylethanolamine (18:1(9Z)/18:1(9Z)) => 2 H2O + 2 NAD+ + phosphatidylethanolamine (18:1(9Z)/18:2(9Z,12Z))  (cytosol)
   Genes: g7404.t1 or g2138.t1
   Note: Included by getModelFromHomology

337. delta5 desaturase (18:1(9Z)/18:3(5Z,9Z,12Z)) (PE)
   2 NADH + O2 + phosphatidylethanolamine (18:1(9Z)/18:2(9Z,12Z)) => 2 H2O + 2 NAD+ + phosphatidylethanolamine (18:1(9Z)/18:3(5Z,9Z,12Z))  (cytosol)
   Genes: g4389.t1 or g4389.t1 or g7404.t1 or g2138.t1
   Note: Included by getModelFromHomology

338. linoleate desaturase (18:1(9Z)/18:4(5Z,9Z,12Z,15Z)) (PE)
   2 NADH + O2 + phosphatidylethanolamine (18:1(9Z)/18:3(5Z,9Z,12Z)) => 2 H2O + 2 NAD+ + phosphatidylethanolamine (18:1(9Z)/18:4(5Z,9Z,12Z,15Z))  (cytosol)
   Genes: g1222.t1 or g1221.t1 or g1220.t1 or g7404.t1 or g2138.t1
   Note: Included by getModelFromHomology

339. oleate desaturase (18:2(9Z,12Z)/18:3(5Z,9Z,12Z)) (PE)
   2 NADH + O2 + phosphatidylethanolamine (18:1(9Z)/18:3(5Z,9Z,12Z)) => 2 H2O + 2 NAD+ + phosphatidylethanolamine (18:2(9Z,12Z)/18:3(5Z,9Z,12Z))  (cytosol)
   Genes: g7404.t1 or g2138.t1
   Note: Included by getModelFromHomology

340. sulfolipid 2'-O-acyltransferase (2'-18:3(5,9,12,15)/18:1(11Z)/16:0)
   coniferonyl-coa + Sulfoquinovosyldiacylglycerol (1-(11Z)-octadecenoyl,2-hexadecanoyl, 18:1(11Z)/16:0) => 2'-O-all-cis-5,9,12,15-octadecatetraenoyl-sulfoquinovosyldiacylglycerol (2'-18:4(5,9,12,15)/18:1(11Z)/16:0) + CoA  (cytosol)
   Note: additional rxns from iCre1355 model

341. sulfolipid 2'-O-acyltransferase (2'-18:4(5,9,12,15)/18:1(9Z)/16:0)
   coniferonyl-coa + Sulfoquinovosyldiacylglycerol (1-(9Z)-octadecenoyl,2-hexadecanoyl, 18:1(9Z)/16:0) => 2'-O-all-cis-5,9,12,15-octadecatetraenoyl-sulfoquinovosyldiacylglycerol (2'-18:4(5,9,12,15)/18:1(9Z)/16:0) + CoA  (cytosol)
   Note: additional rxns from iCre1355 model

342. oleate desaturase (2'-18:4(5Z,9Z,12Z,15Z)/18:2(9Z,12Z)/16:0)
   2'-O-all-cis-5,9,12,15-octadecatetraenoyl-sulfoquinovosyldiacylglycerol (2'-18:4(5,9,12,15)/18:1(9Z)/16:0) + 2 NADH + O2 => 2'-O-all-cis-5,9,12,15-octadecatetraenoyl-sulfoquinovosyldiacylglycerol (2'-18:4(5,9,12,15)/18:2(9Z,12Z)/16:0) + 2 H2O + 2 NAD+  (cytosol)
   Genes: g7404.t1 or g2138.t1 or g4181.t1
   Note: Included by getModelFromHomology

343. linoleate desaturase (2'-18:4(5Z,9Z,12Z,15Z)/18:3(9Z,12Z,15Z)/16:0)
   2'-O-all-cis-5,9,12,15-octadecatetraenoyl-sulfoquinovosyldiacylglycerol (2'-18:4(5,9,12,15)/18:2(9Z,12Z)/16:0) + 2 NADH + O2 => 2'-O-all-cis-5,9,12,15-octadecatetraenoyl-sulfoquinovosyldiacylglycerol (2'-18:4(5,9,12,15)/18:3(9Z,12Z,15Z)/16:0) + 2 H2O + 2 NAD+  (cytosol)
   Genes: g1222.t1 or g1221.t1 or g1220.t1 or g7404.t1 or g2138.t1 or g4181.t1
   Note: Included by getModelFromHomology

344. sulfolipid 2'-O-acyltransferase (2'-18:3(5,9,12)/18:1(11Z)/16:0)
   pinolenyl-coa + Sulfoquinovosyldiacylglycerol (1-(11Z)-octadecenoyl,2-hexadecanoyl, 18:1(11Z)/16:0) => 2'-O-all-cis-5,9,12-octadecatrienoyl-sulfoquinovosyldiacylglycerol (2'-18:3(5,9,12)/18:1(11Z)/16:0) + CoA  (cytosol)
   Note: additional rxns from iCre1355 model

345. sulfolipid 2'-O-acyltransferase (2'-18:3(5,9,12)/18:1(9Z)/16:0)
   pinolenyl-coa + Sulfoquinovosyldiacylglycerol (1-(9Z)-octadecenoyl,2-hexadecanoyl, 18:1(9Z)/16:0) => 2'-O-all-cis-5,9,12-octadecatrienoyl-sulfoquinovosyldiacylglycerol (2'-18:3(5,9,12)/18:1(9Z)/16:0) + CoA  (cytosol)
   Note: additional rxns from iCre1355 model

346. oleate desaturase (2'-18:3(5Z,9Z,12Z)/18:2(9Z,12Z)/16:0)
   2'-O-all-cis-5,9,12-octadecatrienoyl-sulfoquinovosyldiacylglycerol (2'-18:3(5,9,12)/18:1(9Z)/16:0) + 2 NADH + O2 => 2'-O-all-cis-5,9,12-octadecatrienoyl-sulfoquinovosyldiacylglycerol (2'-18:3(5,9,12)/18:2(9Z,12Z)/16:0) + 2 H2O + 2 NAD+  (cytosol)
   Genes: g7404.t1 or g2138.t1 or g4181.t1
   Note: Included by getModelFromHomology

347. linoleate desaturase (2'-18:3(5Z,9Z,12Z)/18:3(9Z,12Z,15Z)/16:0)
   2'-O-all-cis-5,9,12-octadecatrienoyl-sulfoquinovosyldiacylglycerol (2'-18:3(5,9,12)/18:2(9Z,12Z)/16:0) + 2 NADH + O2 => 2'-O-all-cis-5,9,12-octadecatrienoyl-sulfoquinovosyldiacylglycerol (2'-18:3(5,9,12)/18:3(9Z,12Z,15Z)/16:0) + 2 H2O + 2 NAD+  (cytosol)
   Genes: g1222.t1 or g1221.t1 or g1220.t1 or g7404.t1 or g2138.t1 or g4181.t1
   Note: Included by getModelFromHomology

348. UDP-sulfoquinovose synthase, EC 3.13.1.1
   HSO3- + UDP-glucose => H2O + UDP-6-sulfoquinovose  (chloroplast)
   Genes: g1042.t1
   Note: Included by getModelFromHomology

Subsystem: Glycerolipid metabolism